One subsystem of AGORA2 Ureaplasma urealyticum 4318, a genome-scale metabolic model of Ureaplasma urealyticum 4318, version 2.01: 3 reactions.

- L-serine + 5,6,7,8-Tetrahydrofolate ⇌ Glycine + H2O + 5,10-Methylenetetrahydrofolate in the cytosol. Glycine Hydroxymethyltransferase, Reversible (EC 2.1.2.1), no gene assigned.
- L-threonine ⇌ Acetaldehyde + Glycine in the cytosol. Threonine Aldolase (EC 4.1.2.5), no gene assigned.
- H2O + NAD+ + L-threonine → Acetate + Glycine + 2 H+ + NADH in the cytosol. Threonine dehydrogenase, no gene assigned.

Subsystem: Glycine, serine, alanine, and threonine metabolism